Metabolic pathways - Candidatus Paracaedimonas acanthamoebae (part 3 of 3)
KEGG pathway caq01100
Organism: Candidatus Paracaedimonas acanthamoebae (Prokaryotes > Bacteria > Alphaproteobacteria > Paracaedimonas)
Projected from a reference pathway through KEGG orthologs, so not all of it need apply to this organism.

Further reactions
- Malonyl-[acyl-carrier protein] + Hexadecanoyl-[acp] <=> 3-Oxostearoyl-[acp]. Hexadecanoyl-[acp] + Malonyl-[acyl-carrier protein] <=> 3-Oxostearoyl-[acp] + Acyl-carrier protein + CO2 (R07762, EC 2.3.1.179). Catalysed by 3-oxoacyl-[acyl-carrier-protein] synthase II: IM40_01160.
- 3-Oxostearoyl-[acp] <=> (3R)-3-Hydroxyoctadecanoyl-[acyl-carrier protein]. 3-Oxostearoyl-[acp] + NADPH + H+ <=> (3R)-3-Hydroxyoctadecanoyl-[acyl-carrier protein] + NADP+ (R07763, EC 1.1.1.100). Catalysed by 3-oxoacyl-[acyl-carrier protein] reductase: IM40_01150.
- (3R)-3-Hydroxyoctadecanoyl-[acyl-carrier protein] <=> (2E)-Octadecenoyl-[acp]. (3R)-3-Hydroxyoctadecanoyl-[acyl-carrier protein] <=> (2E)-Octadecenoyl-[acp] + H2O (R07764, EC 2.3.1.-, 4.2.1.-). Catalysed by 3-hydroxyacyl-[acyl-carrier-protein] dehydratase: IM40_07715.
- (2E)-Octadecenoyl-[acp] <=> Octadecanoyl-[acyl-carrier protein]. (2E)-Octadecenoyl-[acp] + NADH + H+ <=> Octadecanoyl-[acyl-carrier protein] + NAD+ (R07765, EC 1.3.1.9). Catalysed by enoyl-[acyl-carrier protein] reductase I: IM40_01805; enoyl-[acyl-carrier protein] reductase II: IM40_04635.
- CoA <=> Acyl-carrier protein. CoA + Apo-[acyl-carrier protein] <=> Adenosine 3',5'-bisphosphate + Acyl-carrier protein (R01625, EC 2.7.8.7, 2.7.8.-). Catalysed by holo-[acyl-carrier protein] synthase: IM40_06960; 4'-phosphopantetheinyl transferase: IM40_02445.
- (R)-3-Hydroxybutanoyl-CoA <=> Poly-beta-hydroxybutyrate. n (R)-3-Hydroxybutanoyl-CoA <=> Poly-beta-hydroxybutyrate + n CoA (R04254, EC 2.3.1.304). Catalysed by poly[(R)-3-hydroxyalkanoate] polymerase subunit PhaC: IM40_00050.
- Propanoyl-CoA <=> 2-Methylacetoacetyl-CoA. Propanoyl-CoA + Acetyl-CoA <=> CoA + 2-Methylacetoacetyl-CoA (R00927, EC 2.3.1.16). Catalysed by acetyl-CoA acyltransferase: IM40_00475.
- 2-Oxoglutarate <=> L-Glutamate. L-Glutamate + NAD+ + H2O <=> 2-Oxoglutarate + Ammonia + NADH + H+ (R00243, EC 1.4.1.2). Catalysed by glutamate dehydrogenase: IM40_03270.
- (4R)-4-Hydroxy-2-oxoglutarate <=> L-erythro-4-Hydroxyglutamate. L-erythro-4-Hydroxyglutamate + 2-Oxoglutarate <=> (4R)-4-Hydroxy-2-oxoglutarate + L-Glutamate (R05052, EC 2.6.1.1). Catalysed by aspartate aminotransferase: IM40_08660.
- L-Aspartate <=> D-Aspartate (R00491, EC 5.1.1.13). Catalysed by aspartate racemase: IM40_04335, IM40_08885.
- Acetate <=> Acetyl adenylate. ATP + Acetate <=> Diphosphate + Acetyl adenylate (R00316, EC 6.2.1.1). Catalysed by acetyl-CoA synthetase: IM40_03180.
- Acetyl adenylate <=> Acetyl-CoA. Acetyl adenylate + CoA <=> AMP + Acetyl-CoA (R00236, EC 6.2.1.1). Catalysed by acetyl-CoA synthetase: IM40_03180.
- alpha-D-Ribose 1,2-cyclic phosphate 5-phosphate <=> D-Ribose 1,5-bisphosphate. alpha-D-Ribose 1,2-cyclic phosphate 5-phosphate + H2O <=> D-Ribose 1,5-bisphosphate (R10205, EC 3.1.4.55). Catalysed by phosphoribosyl 1,2-cyclic phosphate phosphodiesterase: IM40_05230.
- Pyruvate <=> Acetyl-CoA. Pyruvate + CoA + NAD+ <=> Acetyl-CoA + CO2 + NADH + H+ (R00209, EC 1.2.1.104). Catalysed by pyruvate dehydrogenase E1 component subunit alpha: IM40_05360; dihydrolipoyl dehydrogenase: IM40_06310, IM40_07210; pyruvate dehydrogenase E2 component (dihydrolipoyllysine-residue acetyltransferase): IM40_05350.
- L-Cysteate <=> 3-Sulfopyruvate. L-Cysteate + 2-Oxoglutarate <=> 3-Sulfopyruvate + L-Glutamate (R02433, EC 2.6.1.1). Catalysed by aspartate aminotransferase: IM40_08660.
- D-Alanine <=> D-Alanyl-D-alanine. ATP + 2 D-Alanine <=> ADP + Orthophosphate + D-Alanyl-D-alanine (R01150, EC 6.3.2.4). Catalysed by D-alanine-D-alanine ligase: IM40_02865.
- 3-Sulfinylpyruvate <=> 3-Sulfino-L-alanine. 3-Sulfino-L-alanine + 2-Oxoglutarate <=> 3-Sulfinylpyruvate + L-Glutamate (R02619, EC 2.6.1.1). Catalysed by aspartate aminotransferase: IM40_08660.
- L-Cysteine + [Enzyme]-cysteine <=> [Enzyme]-S-sulfanylcysteine. [Enzyme]-cysteine + L-Cysteine <=> [Enzyme]-S-sulfanylcysteine + L-Alanine (R07460, EC 2.8.1.7). Catalysed by cysteine desulfurase: IM40_05695, IM40_05700.
- Mercaptopyruvate <=> L-Cysteine. L-Cysteine + 2-Oxoglutarate <=> Mercaptopyruvate + Glutamate (R00896, EC 2.6.1.1). Catalysed by aspartate aminotransferase: IM40_08660.
- Phosphoenolpyruvate <=> Pyruvate. Nucleoside triphosphate + Pyruvate <=> NDP + Phosphoenolpyruvate (R02320, EC 2.7.1.40). Catalysed by pyruvate kinase: IM40_06655.
- 2-Oxoglutarate <=> Succinyl-CoA. 2-Oxoglutarate + CoA + NAD+ <=> Succinyl-CoA + CO2 + NADH + H+ (R08549, EC 1.2.1.105). Catalysed by 2-oxoglutarate dehydrogenase E1 component: sucA; dihydrolipoyl dehydrogenase: IM40_06310, IM40_07210; 2-oxoglutarate dehydrogenase E2 component (dihydrolipoamide succinyltransferase): IM40_07215.
- Itaconate <=> Itaconyl-CoA. ATP + Itaconate + CoA <=> ADP + Orthophosphate + Itaconyl-CoA (R02404, EC 6.2.1.5). Catalysed by succinyl-CoA synthetase alpha subunit: IM40_07230; succinyl-CoA synthetase beta subunit: sucC.
- D-Fructose 6-phosphate <=> D-Fructose 1,6-bisphosphate. Diphosphate + D-Fructose 6-phosphate <=> Orthophosphate + D-Fructose 1,6-bisphosphate (R00764, EC 2.7.1.90). Catalysed by ATP-dependent phosphofructokinase / diphosphate-dependent phosphofructokinase: IM40_04950.
- GTP <=> Guanosine 3'-diphosphate 5'-triphosphate. ATP + GTP <=> AMP + Guanosine 3'-diphosphate 5'-triphosphate (R00429, EC 2.7.6.5). Catalysed by GTP diphosphokinase / guanosine-3',5'-bis(diphosphate) 3'-diphosphatase: IM40_06360.
- Guanosine 3',5'-bis(diphosphate) <=> GDP. Guanosine 3',5'-bis(diphosphate) + H2O <=> GDP + Diphosphate (R00336, EC 3.1.7.2). Catalysed by GTP diphosphokinase / guanosine-3',5'-bis(diphosphate) 3'-diphosphatase: IM40_06360.
- GDP <=> GTP. GTP + Pyruvate <=> GDP + Phosphoenolpyruvate (R00430, EC 2.7.1.40). Catalysed by pyruvate kinase: IM40_06655.
- GTP <=> 3',5'-Cyclic GMP. GTP <=> 3',5'-Cyclic GMP + Diphosphate (R00434, EC 4.6.1.1). Catalysed by adenylate cyclase: IM40_04345.
- Xanthosine 5'-phosphate <=> Xanthosine. Xanthosine 5'-phosphate + H2O <=> Xanthosine + Orthophosphate (R02719, EC 3.1.3.5). Catalysed by 5'/3'-nucleotidase: IM40_07615.
- dGTP <=> dGMP. dGTP + H2O <=> dGMP + Diphosphate (R01855, EC 3.6.1.-). Catalysed by XTP/dITP diphosphohydrolase: IM40_00560.
- Deoxyguanosine <=> dGMP. dGMP + H2O <=> Deoxyguanosine + Orthophosphate (R01968, EC 3.1.3.5). Catalysed by 5'/3'-nucleotidase: IM40_07615.
- Folinic acid <=> 5,10-Methenyltetrahydrofolate. ATP + Folinic acid + H+ <=> ADP + Orthophosphate + 5,10-Methenyltetrahydrofolate (R02301, EC 6.3.3.2). Catalysed by 5-formyltetrahydrofolate cyclo-ligase: IM40_05615.
- Tetrahydrofolate <=> 10-Formyltetrahydrofolate. L-Methionyl-tRNA + 10-Formyltetrahydrofolate <=> Tetrahydrofolate + N-Formylmethionyl-tRNA (R03940, EC 2.1.2.9). Catalysed by methionyl-tRNA formyltransferase: IM40_01720.
- AMP <=> Adenine. AMP + H2O <=> Adenine + D-Ribose 5-phosphate (R00182, EC 3.2.2.4). Catalysed by AMP nucleosidase: IM40_04575.
- Adenosine <=> Adenine. Adenosine + Orthophosphate <=> Adenine + alpha-D-Ribose 1-phosphate (R01561, EC 2.4.2.1). Catalysed by purine-nucleoside/S-methyl-5'-thioadenosine phosphorylase / adenosine deaminase: IM40_05065.
- ATP <=> 3',5'-Cyclic AMP. ATP <=> 3',5'-Cyclic AMP + Diphosphate (R00089, EC 4.6.1.1). Catalysed by adenylate cyclase: IM40_04345.
- dATP <=> dADP. dATP + Pyruvate <=> dADP + Phosphoenolpyruvate (R01138, EC 2.7.1.40). Catalysed by pyruvate kinase: IM40_06655.
- dADP <=> dAMP. ATP + dAMP <=> ADP + dADP (R01547, EC 2.7.4.3). Catalysed by adenylate kinase: IM40_02125.
- dAMP <=> Deoxyadenosine. dAMP + H2O <=> Deoxyadenosine + Orthophosphate (R02088, EC 3.1.3.5). Catalysed by 5'/3'-nucleotidase: IM40_07615.
- Cob(I)yrinate a,c diamide <=> Adenosyl cobyrinate a,c diamide. Cob(I)yrinate a,c diamide + ATP <=> Adenosyl cobyrinate a,c diamide + Triphosphate (R05220, EC 2.5.1.17). Catalysed by cob(I)alamin adenosyltransferase: IM40_00515.
- D-Fructose 1-phosphate <=> Glycerone phosphate. D-Fructose 1-phosphate <=> Glycerone phosphate + D-Glyceraldehyde (R02568, EC 4.1.2.13). Catalysed by fructose-bisphosphate aldolase, class I: IM40_00450.
- CMP <=> Cytidine. CMP + H2O <=> Cytidine + Orthophosphate (R00511, EC 3.1.3.5). Catalysed by 5'/3'-nucleotidase: IM40_07615.
- CDP <=> CMP. ATP + CMP <=> ADP + CDP (R00512, EC 2.7.4.25). Catalysed by CMP/dCMP kinase: IM40_04455.
- dCTP <=> dUTP. dCTP + H2O <=> dUTP + Ammonia (R02325, EC 3.5.4.13). Catalysed by dCTP deaminase: dcd (IM40_03250).
- dUDP <=> dUMP. ATP + dUMP <=> ADP + dUDP (R02098, EC 2.7.4.9). Catalysed by dTMP kinase: IM40_05245.
- L-Serine <=> 5,10-Methylenetetrahydromethanopterin. L-Serine + 5,6,7,8-Tetrahydromethanopterin <=> 5,10-Methylenetetrahydromethanopterin + Glycine + H2O (R09099, EC 2.1.2.1). Catalysed by glycine hydroxymethyltransferase: glyA.
- Uroporphyrinogen I <=> Coproporphyrinogen I. Uroporphyrinogen I <=> Coproporphyrinogen I + 4 CO2 (R04972, EC 4.1.1.37). Catalysed by uroporphyrinogen decarboxylase: IM40_09035.
- Heme <=> Heme O. Heme + H2O + trans,trans-Farnesyl diphosphate <=> Heme O + Diphosphate (R07411, EC 2.5.1.141). Catalysed by heme o synthase: IM40_00590.
- UMP <=> Uridine. UMP + H2O <=> Uridine + Orthophosphate (R00963, EC 3.1.3.5). Catalysed by 5'/3'-nucleotidase: IM40_07615.
- Thiamin diphosphate <=> Thiamin triphosphate. Thiamin diphosphate + ADP <=> Thiamin triphosphate + AMP (R11319, EC 2.7.4.3). Catalysed by adenylate kinase: IM40_02125.
- Inositol 1-phosphate <=> myo-Inositol. Inositol 1-phosphate + H2O <=> myo-Inositol + Orthophosphate (R01185, EC 3.1.3.25). Catalysed by myo-inositol-1(or 4)-monophosphatase: IM40_08895.
- 2-Polyprenyl-6-methoxyphenol <=> 2-Polyprenyl-6-methoxy-1,4-benzoquinone. 2-Polyprenyl-6-methoxyphenol + Oxygen <=> 2-Polyprenyl-6-methoxy-1,4-benzoquinone + H2O (R08773, EC 1.14.13.-). Catalysed by 2-octaprenyl-6-methoxyphenol hydroxylase: IM40_07055.
- 2-Polyprenyl-6-methoxy-1,4-benzoquinone <=> 2-Polyprenyl-3-methyl-6-methoxy-1,4-benzoquinone. 2-Polyprenyl-6-methoxy-1,4-benzoquinone + S-Adenosyl-L-methionine <=> 2-Polyprenyl-3-methyl-6-methoxy-1,4-benzoquinone + S-Adenosyl-L-homocysteine (R08774). Catalysed by demethylmenaquinone methyltransferase / 2-methoxy-6-polyprenyl-1,4-benzoquinol methylase: ubiE.
- 2-Polyprenyl-3-methyl-6-methoxy-1,4-benzoquinone <=> 2-Polyprenyl-3-methyl-5-hydroxy-6-methoxy-1,4-benzoquinone. 2-Polyprenyl-3-methyl-6-methoxy-1,4-benzoquinone + Reduced acceptor + Oxygen <=> 2-Polyprenyl-3-methyl-5-hydroxy-6-methoxy-1,4-benzoquinone + Acceptor + H2O (R08775, EC 1.14.13.-). Catalysed by 3-demethoxyubiquinol 3-hydroxylase: IM40_00520.
- meso-2,6-Diaminoheptanedioate <=> UDP-N-acetylmuramoyl-L-alanyl-gamma-D-glutamyl-meso-2,6-diaminopimelate. ATP + UDP-N-acetylmuramoyl-L-alanyl-D-glutamate + meso-2,6-Diaminoheptanedioate <=> ADP + Orthophosphate + UDP-N-acetylmuramoyl-L-alanyl-gamma-D-glutamyl-meso-2,6-diaminopimelate (R02788, EC 6.3.2.13). Catalysed by UDP-N-acetylmuramoyl-L-alanyl-D-glutamate--2,6-diaminopimelate ligase: IM40_02825.
- UDP-N-acetylmuramoyl-L-alanyl-gamma-D-glutamyl-meso-2,6-diaminopimelate <=> UDP-N-acetylmuramoyl-L-alanyl-D-glutamyl-6-carboxy-L-lysyl-D-alanyl-D-alanine. ATP + UDP-N-acetylmuramoyl-L-alanyl-gamma-D-glutamyl-meso-2,6-diaminopimelate + D-Alanyl-D-alanine <=> ADP + Orthophosphate + UDP-N-acetylmuramoyl-L-alanyl-D-glutamyl-6-carboxy-L-lysyl-D-alanyl-D-alanine (R04617, EC 6.3.2.10). Catalysed by UDP-N-acetylmuramoyl-tripeptide--D-alanyl-D-alanine ligase: IM40_02830.
- UDP-N-acetylmuramoyl-L-alanyl-D-glutamyl-6-carboxy-L-lysyl-D-alanyl-D-alanine <=> Undecaprenyl-diphospho-N-acetylmuramoyl-L-alanyl-D-glutamyl-meso-2,6-diaminopimeloyl-D-alanyl-D-alanine. UDP-N-acetylmuramoyl-L-alanyl-D-glutamyl-6-carboxy-L-lysyl-D-alanyl-D-alanine + di-trans,poly-cis-Undecaprenyl phosphate <=> UMP + Undecaprenyl-diphospho-N-acetylmuramoyl-L-alanyl-D-glutamyl-meso-2,6-diaminopimeloyl-D-alanyl-D-alanine (R05630, EC 2.7.8.13). Catalysed by phospho-N-acetylmuramoyl-pentapeptide-transferase: mraY (IM40_02835).
- Undecaprenyl-diphospho-N-acetylmuramoyl-L-alanyl-D-glutamyl-meso-2,6-diaminopimeloyl-D-alanyl-D-alanine <=> Undecaprenyl-diphospho-N-acetylmuramoyl-(N-acetylglucosamine)-L-alanyl-D-glutamyl-meso-2,6-diaminopimeloyl-D-alanyl-D-alanine. Undecaprenyl-diphospho-N-acetylmuramoyl-L-alanyl-D-glutamyl-meso-2,6-diaminopimeloyl-D-alanyl-D-alanine + UDP-N-acetyl-alpha-D-glucosamine <=> Undecaprenyl-diphospho-N-acetylmuramoyl-(N-acetylglucosamine)-L-alanyl-D-glutamyl-meso-2,6-diaminopimeloyl-D-alanyl-D-alanine + UDP (R05032, EC 2.4.1.227). Catalysed by UDP-N-acetylglucosamine--N-acetylmuramyl-(pentapeptide) pyrophosphoryl-undecaprenol N-acetylglucosamine transferase: IM40_02850.
- Nicotinate D-ribonucleotide <=> Nicotinate D-ribonucleoside. Nicotinate D-ribonucleotide + H2O <=> Nicotinate D-ribonucleoside + Orthophosphate (R03346, EC 3.1.3.5). Catalysed by 5'/3'-nucleotidase: IM40_07615.
- NAD+ <=> NADP+. ATP + NAD+ <=> ADP + NADP+ (R00104, EC 2.7.1.23). Catalysed by NAD+ kinase: IM40_00855.
- NAD+ <=> NADP+. NADPH + NAD+ + H+ <=> NADP+ + NADH + H+ (R13176, EC 7.1.1.1). Catalysed by proton-translocating NAD(P)+ transhydrogenase subunit alpha: IM40_04695, IM40_04700; proton-translocating NAD(P)+ transhydrogenase subunit beta: IM40_04690.
- dGDP <=> dGTP. dGTP + Pyruvate <=> dGDP + Phosphoenolpyruvate (R01858, EC 2.7.1.40). Catalysed by pyruvate kinase: IM40_06655.
- dGDP <=> dGMP. ATP + dGMP <=> ADP + dGDP (R02090, EC 2.7.4.8). Catalysed by guanylate kinase: IM40_00325.
- dCDP <=> dCMP. ATP + dCMP <=> ADP + dCDP (R01665, EC 2.7.4.25). Catalysed by CMP/dCMP kinase: IM40_04455.
- L-Alanine <=> Pyruvate. L-Alanine + NAD+ + H2O <=> Pyruvate + Ammonia + NADH + H+ (R00396, EC 1.4.1.1). Catalysed by alanine dehydrogenase: IM40_07530.
- Thiamine <=> 5-(2-Hydroxyethyl)-4-methylthiazole + 4-Amino-5-hydroxymethyl-2-methylpyrimidine. Thiamine + H2O <=> 4-Amino-5-hydroxymethyl-2-methylpyrimidine + 5-(2-Hydroxyethyl)-4-methylthiazole + H+ (R02133, EC 3.5.99.2). Catalysed by thiaminase (transcriptional activator TenA): IM40_08170.
- 4-Amino-5-aminomethyl-2-methylpyrimidine <=> 4-Amino-5-hydroxymethyl-2-methylpyrimidine. 4-Amino-5-aminomethyl-2-methylpyrimidine + H2O <=> 4-Amino-5-hydroxymethyl-2-methylpyrimidine + Ammonia (R09993, EC 3.5.99.2). Catalysed by thiaminase (transcriptional activator TenA): IM40_08170.
- Thymidine <=> dTMP. ATP + Thymidine <=> ADP + dTMP (R01567, EC 2.7.1.21). Catalysed by thymidine kinase: IM40_04195.
- Thymidine <=> dTMP. dTMP + H2O <=> Thymidine + Orthophosphate (R01569, EC 3.1.3.5). Catalysed by 5'/3'-nucleotidase: IM40_07615.
- 3-Hydroxypimeloyl-CoA <=> 3-Oxopimeloyl-CoA. 3-Hydroxypimeloyl-CoA + NAD+ <=> 3-Oxopimeloyl-CoA + NADH + H+ (R05305, EC 1.1.1.35). Catalysed by 3-hydroxyacyl-CoA dehydrogenase: IM40_00480.
- 3-Oxopimeloyl-CoA <=> Glutaryl-CoA. 3-Oxopimeloyl-CoA + CoA <=> Glutaryl-CoA + Acetyl-CoA (R05586, EC 2.3.1.16). Catalysed by acetyl-CoA acyltransferase: IM40_00475.
- Biotin <=> Biotinyl-5'-AMP. ATP + Biotin <=> Diphosphate + Biotinyl-5'-AMP (R01074, EC 6.3.4.15). Catalysed by BirA family transcriptional regulator, biotin operon repressor / biotin---[acetyl-CoA-carboxylase] ligase: IM40_05290.
- Biotinyl-5'-AMP <=> Holo-[carboxylase]. Biotinyl-5'-AMP + Apo-[carboxylase] <=> AMP + Holo-[carboxylase] (R05145, EC 6.3.4.15). Catalysed by BirA family transcriptional regulator, biotin operon repressor / biotin---[acetyl-CoA-carboxylase] ligase: IM40_05290.
- HCO3- <=> CO2. HCO3- + H+ <=> CO2 + H2O (R10092, EC 4.2.1.1). Catalysed by carbonic anhydrase: IM40_01380.
- 4a-Hydroxytetrahydrobiopterin <=> Dihydrobiopterin. 4a-Hydroxytetrahydrobiopterin <=> Dihydrobiopterin + H2O (R04734, EC 4.2.1.96). Catalysed by 4a-hydroxytetrahydrobiopterin dehydratase: IM40_02450.
- Propanoate <=> Propanoyl-CoA. ATP + Propanoate + CoA <=> AMP + Diphosphate + Propanoyl-CoA (R00925, EC 6.2.1.1). Catalysed by acetyl-CoA synthetase: IM40_03180.
- D-Tagatose 6-phosphate <=> D-Tagatose 1,6-bisphosphate. D-Tagatose 6-phosphate + ATP <=> D-Tagatose 1,6-bisphosphate + ADP (R03236, EC 2.7.1.11). Catalysed by ATP-dependent phosphofructokinase / diphosphate-dependent phosphofructokinase: IM40_04950.
- myo-Inositol 4-phosphate <=> myo-Inositol. myo-Inositol 4-phosphate + H2O <=> myo-Inositol + Orthophosphate (R01186, EC 3.1.3.25). Catalysed by myo-inositol-1(or 4)-monophosphatase: IM40_08895.
- sn-Glycerol 3-phosphate <=> Glycerone phosphate. sn-Glycerol 3-phosphate + NAD+ <=> Glycerone phosphate + NADH + H+ (R00842, EC 1.1.1.94). Catalysed by glycerol-3-phosphate dehydrogenase (NAD(P)+): IM40_05565.
- sn-Glycerol 3-phosphate <=> Glycerone phosphate. sn-Glycerol 3-phosphate + NADP+ <=> Glycerone phosphate + NADPH + H+ (R00844, EC 1.1.1.94). Catalysed by glycerol-3-phosphate dehydrogenase (NAD(P)+): IM40_05565.
- sn-Glycerol 3-phosphate <=> 1-Acyl-sn-glycerol 3-phosphate. Acyl phosphate + sn-Glycerol 3-phosphate <=> 1-Acyl-sn-glycerol 3-phosphate + Orthophosphate (R12241, EC 2.3.1.275). Catalysed by acyl phosphate:glycerol-3-phosphate acyltransferase: IM40_06535.
- 1,2-Diacyl-sn-glycerol <=> Phosphatidate. ATP + 1,2-Diacyl-sn-glycerol <=> ADP + Phosphatidate (R02240, EC 2.7.1.107). Catalysed by diacylglycerol kinase (ATP): IM40_08990.
- CDP-diacylglycerol <=> Phosphatidylglycerophosphate. CDP-diacylglycerol + sn-Glycerol 3-phosphate <=> CMP + Phosphatidylglycerophosphate (R01801, EC 2.7.8.5). Catalysed by CDP-diacylglycerol---glycerol-3-phosphate 3-phosphatidyltransferase: IM40_03605.
- CDP-diacylglycerol + Phosphatidylglycerol <=> Cardiolipin. Phosphatidylglycerol + CDP-diacylglycerol <=> Cardiolipin + CMP (R02030, EC 2.7.8.41). Catalysed by cardiolipin synthase (CMP-forming): IM40_01235.
- D-Glucose 6-phosphate <=> D-Fructose 6-phosphate (R00771, EC 5.3.1.9). Catalysed by glucose-6-phosphate isomerase: IM40_00930.
- Cys-Gly <=> Glycine + L-Cysteine. Cys-Gly + H2O <=> L-Cysteine + Glycine (R00899, EC 3.4.11.1). Catalysed by leucyl aminopeptidase: IM40_01255.
- Glutathione <=> R-S-Glutathione. RX + Glutathione <=> Halide + R-S-Glutathione (R03522, EC 2.5.1.18). Catalysed by glutathione S-transferase: IM40_04820, IM40_05495.
- R-S-Cysteinylglycine <=> S-Substituted L-cysteine. R-S-Cysteinylglycine + H2O <=> S-Substituted L-cysteine + Glycine (R04951, EC 3.4.11.1). Catalysed by leucyl aminopeptidase: IM40_01255.
- Peptide <=> L-Proline. Peptide + H2O <=> L-Proline + Peptide (R00135, EC 3.4.11.5). Catalysed by proline iminopeptidase: IM40_03920.
- L-Asparagine <=> L-Aspartate. ATP + L-Aspartate + L-Glutamine + H2O <=> AMP + Diphosphate + L-Asparagine + L-Glutamate (R00578, EC 6.3.5.4). Catalysed by asparagine synthase (glutamine-hydrolysing): IM40_00090, IM40_00140, IM40_04770.
- ITP <=> IMP. ITP + H2O <=> IMP + Diphosphate (R00720, EC 3.6.1.66). Catalysed by XTP/dITP diphosphohydrolase: IM40_00560.
- ITP <=> IDP. ATP + IDP <=> ADP + ITP (R00722, EC 2.7.4.6). Catalysed by nucleoside-diphosphate kinase: ndk.
- D-Ribose <=> D-Ribose 5-phosphate. ATP + D-Ribose <=> ADP + D-Ribose 5-phosphate (R01051, EC 2.7.1.15). Catalysed by ribokinase: IM40_07565.
- Acyl-[acyl-carrier protein] <=> trans-2,3-Dehydroacyl-[acyl-carrier protein]. Acyl-[acyl-carrier protein] + NADP+ <=> trans-2,3-Dehydroacyl-[acyl-carrier protein] + NADPH + H+ (R01404, EC 1.3.1.10). Catalysed by enoyl-[acyl-carrier protein] reductase I: IM40_01805.
- Cob(I)alamin <=> Cobamide coenzyme. ATP + Cob(I)alamin <=> Triphosphate + Cobamide coenzyme (R01492, EC 2.5.1.17). Catalysed by cob(I)alamin adenosyltransferase: IM40_00515.
- Deoxycytidine <=> dCMP. dCMP + H2O <=> Deoxycytidine + Orthophosphate (R01664, EC 3.1.3.5). Catalysed by 5'/3'-nucleotidase: IM40_07615.
- Nicotinamide-beta-riboside <=> Nicotinamide D-ribonucleotide. Nicotinamide D-ribonucleotide + H2O <=> Nicotinamide-beta-riboside + Orthophosphate (R02323, EC 3.1.3.5). Catalysed by 5'/3'-nucleotidase: IM40_07615.
- Deoxyuridine <=> dUMP. ATP + Deoxyuridine <=> ADP + dUMP (R02099, EC 2.7.1.21). Catalysed by thymidine kinase: IM40_04195.
- Deoxyuridine <=> dUMP. dUMP + H2O <=> Deoxyuridine + Orthophosphate (R02102, EC 3.1.3.5). Catalysed by 5'/3'-nucleotidase: IM40_07615.
- beta-D-Fructose 6-phosphate <=> alpha-D-Glucose 6-phosphate. alpha-D-Glucose 6-phosphate <=> beta-D-Fructose 6-phosphate (R02740, EC 5.3.1.9). Catalysed by glucose-6-phosphate isomerase: IM40_00930.
- 2-Deoxy-D-ribose 5-phosphate <=> Deoxyribose. 2-Deoxy-D-ribose 5-phosphate + ADP <=> Deoxyribose + ATP (R02750, EC 2.7.1.15). Catalysed by ribokinase: IM40_07565.
- 3-Oxoacyl-[acyl-carrier protein] <=> (3R)-3-Hydroxyacyl-[acyl-carrier protein]. (3R)-3-Hydroxyacyl-[acyl-carrier protein] + NADP+ <=> 3-Oxoacyl-[acyl-carrier protein] + NADPH + H+ (R02767, EC 1.1.1.100). Catalysed by 3-oxoacyl-[acyl-carrier protein] reductase: IM40_01150.
- (3R)-3-Hydroxyacyl-[acyl-carrier protein] <=> trans-2,3-Dehydroacyl-[acyl-carrier protein]. (3R)-3-Hydroxyacyl-[acyl-carrier protein] <=> trans-2,3-Dehydroacyl-[acyl-carrier protein] + H2O (R10208, EC 4.2.1.59). Catalysed by 3-hydroxyacyl-[acyl-carrier-protein] dehydratase: IM40_07715.
- UDP-N-acetylmuramoyl-L-alanine <=> UDP-N-acetylmuramoyl-L-alanyl-D-glutamate. ATP + UDP-N-acetylmuramoyl-L-alanine + D-Glutamate <=> ADP + Orthophosphate + UDP-N-acetylmuramoyl-L-alanyl-D-glutamate (R02783, EC 6.3.2.9). Catalysed by UDP-N-acetylmuramoylalanine--D-glutamate ligase: IM40_02840.
- UDP-N-acetylmuramoyl-L-alanyl-gamma-D-glutamyl-L-lysine <=> UDPMurNAc(oyl-L-Ala-D-gamma-Glu-L-Lys-D-Ala-D-Ala). ATP + UDP-N-acetylmuramoyl-L-alanyl-gamma-D-glutamyl-L-lysine + D-Alanyl-D-alanine <=> ADP + Orthophosphate + UDPMurNAc(oyl-L-Ala-D-gamma-Glu-L-Lys-D-Ala-D-Ala) (R04573, EC 6.3.2.10). Catalysed by UDP-N-acetylmuramoyl-tripeptide--D-alanyl-D-alanine ligase: IM40_02830.
- UDPMurNAc(oyl-L-Ala-D-gamma-Glu-L-Lys-D-Ala-D-Ala) <=> MurAc(oyl-L-Ala-D-gamma-Glu-L-Lys-D-Ala-D-Ala)-diphospho-undecaprenol. UDPMurNAc(oyl-L-Ala-D-gamma-Glu-L-Lys-D-Ala-D-Ala) + di-trans,poly-cis-Undecaprenyl phosphate <=> UMP + MurAc(oyl-L-Ala-D-gamma-Glu-L-Lys-D-Ala-D-Ala)-diphospho-undecaprenol (R05629, EC 2.7.8.13). Catalysed by phospho-N-acetylmuramoyl-pentapeptide-transferase: mraY.
- MurAc(oyl-L-Ala-D-gamma-Glu-L-Lys-D-Ala-D-Ala)-diphospho-undecaprenol <=> Undecaprenyl-diphospho-N-acetylmuramoyl-(N-acetylglucosamine)-L-alanyl-gamma-D-glutamyl-L-lysyl-D-alanyl-D-alanine. MurAc(oyl-L-Ala-D-gamma-Glu-L-Lys-D-Ala-D-Ala)-diphospho-undecaprenol + UDP-N-acetyl-alpha-D-glucosamine <=> Undecaprenyl-diphospho-N-acetylmuramoyl-(N-acetylglucosamine)-L-alanyl-gamma-D-glutamyl-L-lysyl-D-alanyl-D-alanine + UDP (R05662, EC 2.4.1.227). Catalysed by UDP-N-acetylglucosamine--N-acetylmuramyl-(pentapeptide) pyrophosphoryl-undecaprenol N-acetylglucosamine transferase: IM40_02850.
- XTP <=> Xanthosine 5'-phosphate. XTP + H2O <=> Xanthosine 5'-phosphate + Diphosphate (R02720, EC 3.6.1.66). Catalysed by XTP/dITP diphosphohydrolase: IM40_00560.
- Pantetheine <=> Pantetheine 4'-phosphate. ATP + Pantetheine <=> ADP + Pantetheine 4'-phosphate (R02971, EC 2.7.1.33). Catalysed by type III pantothenate kinase: IM40_05285.
- UDP-N-acetylmuramoyl-L-alanine <=> UDP-N-acetylmuramate. ATP + UDP-N-acetylmuramate + L-Alanine <=> ADP + Orthophosphate + UDP-N-acetylmuramoyl-L-alanine (R03193, EC 6.3.2.8). Catalysed by UDP-N-acetylmuramate--alanine ligase: murC (IM40_02855).
- 2',3'-Cyclic AMP <=> 3'-AMP. 2',3'-Cyclic AMP + H2O <=> 3'-AMP (R03537, EC 3.1.4.16). Catalysed by 2',3'-cyclic-nucleotide 2'-phosphodiesterase: IM40_05620.
- 3'-AMP <=> Adenosine. 3'-AMP + H2O <=> Adenosine + Orthophosphate (R01562, EC 3.1.3.6). Catalysed by 5'/3'-nucleotidase: IM40_07615.
- 2',3'-Cyclic UMP <=> 3'-UMP. 2',3'-Cyclic UMP + H2O <=> 3'-UMP (R03538, EC 3.1.4.16). Catalysed by 2',3'-cyclic-nucleotide 2'-phosphodiesterase: IM40_05620.
- 3'-UMP <=> Uridine. 3'-UMP + H2O <=> Uridine + Orthophosphate (R01877, EC 3.1.3.6). Catalysed by 5'/3'-nucleotidase: IM40_07615.
- D-Allose 6-phosphate <=> D-Allulose 6-phosphate (R09030, EC 5.3.1.6). Catalysed by ribose 5-phosphate isomerase B: IM40_06585.
- Glutaminyl-tRNA <=> L-Glutamyl-tRNA(Gln). Glutaminyl-tRNA + L-Glutamate + Orthophosphate + ADP <=> L-Glutamyl-tRNA(Gln) + L-Glutamine + ATP + H2O (R03905, EC 6.3.5.7). Catalysed by aspartyl-tRNA(Asn)/glutamyl-tRNA(Gln) amidotransferase subunit A: gatA (IM40_00700); aspartyl-tRNA(Asn)/glutamyl-tRNA(Gln) amidotransferase subunit B: gatB (IM40_00695); aspartyl-tRNA(Asn)/glutamyl-tRNA(Gln) amidotransferase subunit C: IM40_00705.
- 2',3'-Cyclic CMP <=> 3'-CMP. 2',3'-Cyclic CMP + H2O <=> 3'-CMP (R03929, EC 3.1.4.16). Catalysed by 2',3'-cyclic-nucleotide 2'-phosphodiesterase: IM40_05620.
- 3'-CMP <=> Cytidine. 3'-CMP + H2O <=> Cytidine + Orthophosphate (R02370, EC 3.1.3.6). Catalysed by 5'/3'-nucleotidase: IM40_07615.
- 2',3'-Cyclic GMP <=> Guanosine 3'-phosphate. 2',3'-Cyclic GMP + H2O <=> Guanosine 3'-phosphate (R05135, EC 3.1.4.16). Catalysed by 2',3'-cyclic-nucleotide 2'-phosphodiesterase: IM40_05620.
- Guanosine 3'-phosphate <=> Guanosine. Guanosine 3'-phosphate + H2O <=> Guanosine + Orthophosphate (R02148, EC 3.1.3.6). Catalysed by 5'/3'-nucleotidase: IM40_07615.
- gamma-L-Glutamyl-L-2-aminobutyrate <=> Ophthalmate. ATP + gamma-L-Glutamyl-L-2-aminobutyrate + Glycine <=> ADP + Orthophosphate + Ophthalmate (R10994, EC 6.3.2.3). Catalysed by glutathione synthase: IM40_09165.
- H. pylori KDO2-lipid IVA <=> Stearoyl-KDO2-lipid IVA. Octadecanoyl-[acyl-carrier protein] + H. pylori KDO2-lipid IVA <=> Stearoyl-KDO2-lipid IVA + Acyl-carrier protein (R12193, EC 2.3.1.-). Catalysed by Kdo2-lipid IVA lauroyltransferase/acyltransferase: IM40_08665.
- Acyl-[acyl-carrier protein] + Malonyl-[acyl-carrier protein] <=> 3-Oxoacyl-[acyl-carrier protein] + CO2 + Acyl-carrier protein (R02768, EC 2.3.1.179). Catalysed by 3-oxoacyl-[acyl-carrier-protein] synthase II: IM40_01160.

Other genes on the map
- IM40_06790: ubiquinol-cytochrome C reductase [K00411; EC 7.1.1.8]
- IM40_06785: cytochrome B [K00412]
- IM40_06780: cytochrome C [K00413]
- IM40_00690: ATP synthase F0F1 subunit A [K02108]
- IM40_00675: hypothetical protein [K02109]
- IM40_00680: hypothetical protein [K02109]
- IM40_00685: ATP synthase subunit C [K02110]
- IM40_05080: ATP F0F1 synthase subunit alpha [K02111; EC 7.1.2.2, 7.2.2.1]
- IM40_05090: ATP synthase F0F1 subunit beta [K02112; EC 7.1.2.2, 7.2.2.1]
- IM40_05075: hypothetical protein [K02113]
- IM40_05095: hypothetical protein [K02114]
- IM40_05085: ATP synthase F0F1 subunit gamma [K02115]
- IM40_00600: hypothetical protein [K02258]
- IM40_00585: cytochrome C oxidase subunit I [K02274; EC 7.1.1.9]
- IM40_05585: cytochrome B562 [K02276; EC 7.1.1.9]
- IM40_05250: hypothetical protein [K07258; EC 3.4.16.4]
- IM40_01120: hypothetical protein [K08738]

Modules complete in this genome
- Deoxyribonucleotide biosynthesis, ADP/GDP/CDP/UDP => dATP/dGTP/dCTP/dUTP (M00053)
- beta-Oxidation, acyl-CoA synthesis (M00086)
- Citrate cycle, first carbon oxidation, oxaloacetate => 2-oxoglutarate (M00010)
- Citrate cycle, second carbon oxidation, 2-oxoglutarate => oxaloacetate (M00011)
- Glycolysis, core module involving three-carbon compounds (M00002)
- PRPP biosynthesis, ribose-5P => PRPP (M00005)
- Pentose phosphate pathway, non-oxidative phase, fructose-6P => ribose-5P (M00007)
- Citrate cycle (TCA cycle, Krebs cycle) (M00009)
- Cytochrome bc1 complex respiratory unit (M00151)
- F-type ATPase, prokaryotes and chloroplasts (M00157)
- Fatty acid biosynthesis, initiation (M00082)
- Fatty acid biosynthesis, elongation (M00083)
- Lipoic acid biosynthesis, plants and bacteria, octanoyl-ACP => dihydrolipoyl-E2/H (M00881)
- Pyrimidine deoxyribonucleotide biosynthesis, UDP => dTTP (M00938)
- UDP-GlcNAc biosynthesis, prokaryotes, Fru-6P => UDP-GlcNAc (M00909)
- UDP-GlcA/GalA biosynthesis, UDP-Glc => UDP-GlcA => UDP-GalA (M00999)

Related pathways
- Glycolysis / Gluconeogenesis; Citrate cycle (TCA cycle); Pentose phosphate pathway; Pentose and glucuronate interconversions; Fructose and mannose metabolism; Galactose metabolism; Ascorbate and aldarate metabolism; Fatty acid biosynthesis; Fatty acid degradation; Ubiquinone and other terpenoid-quinone biosynthesis; Oxidative phosphorylation; Arginine biosynthesis; Purine metabolism; Pyrimidine metabolism; Alanine, aspartate and glutamate metabolism; Glycine, serine and threonine metabolism; Monobactam biosynthesis; Cysteine and methionine metabolism; Valine, leucine and isoleucine degradation; Lysine biosynthesis; Lysine degradation; Arginine and proline metabolism; Benzoate degradation; Tryptophan metabolism; Phenylalanine, tyrosine and tryptophan biosynthesis; Taurine and hypotaurine metabolism; Selenocompound metabolism; D-Amino acid metabolism; Glutathione metabolism; Starch and sucrose metabolism; Amino sugar and nucleotide sugar metabolism; Lipopolysaccharide biosynthesis; O-Antigen nucleotide sugar biosynthesis; Peptidoglycan biosynthesis; Teichoic acid biosynthesis; Glycerolipid metabolism; Inositol phosphate metabolism; Glycerophospholipid metabolism; alpha-Linolenic acid metabolism; Pyruvate metabolism; Glyoxylate and dicarboxylate metabolism; Propanoate metabolism; Butanoate metabolism; One carbon pool by folate; Methane metabolism; Carbon fixation by Calvin cycle; Other carbon fixation pathways; Thiamine metabolism; Nicotinate and nicotinamide metabolism; Pantothenate and CoA biosynthesis; Biotin metabolism; Lipoic acid metabolism; Porphyrin metabolism; Terpenoid backbone biosynthesis; Pinene, camphor and geraniol degradation; Nitrogen metabolism
